Arginine and proline metabolism in Paenibacillus odorifer
Subsystem of 189426.0 (lanl/friendlyNets), a genome-scale metabolic model of Paenibacillus odorifer. It holds 24 reactions and 34 genes.
The model file names no subsystems; reactions are grouped by the subsystem or pathway that their identifiers have in BiGG, VMH, KEGG or MetaCyc, so a group may be only a fragment of its pathway.

1. Creatinine iminohydrolase, EC 3.5.4.1, 3.5.4.21
   Creatinine + H2O + H+ <=> N-Methylhydantoin + NH3  (cytosol)
   Genes: AIQ77104.1

2. N2-Acetyl-L-ornithine:2-oxoglutarate aminotransferase, EC 2.6.1.11
   2-Oxoglutarate + N-Acetylornithine <=> 2-Acetamido-5-oxopentanoate + L-Glutamate  (cytosol)
   Genes: AIQ76822.1

3. ATP:L-glutamate 5-phosphotransferase, EC 2.7.2.11
   ATP + L-Glutamate => L-Glutamyl 5-phosphate + ADP  (cytosol)
   Genes: AIQ75422.1

4. L-glutamate-5-semialdehyde:NADP+ 5-oxidoreductase (phosphorylating), EC 1.2.1.41
   NADPH + H+ + L-Glutamyl 5-phosphate => L-Glutamate5-semialdehyde + NADP + Phosphate  (cytosol)
   Genes: AIQ75423.1

5. L-glutamate 5-semialdehyde dehydratase (spontaneous)
   L-Glutamate5-semialdehyde => H2O + H+ + 1-Pyrroline-5-carboxylate  (cytosol)

6. L-Proline:NADP+ 5-oxidoreductase, EC 1.5.1.2
   NADP + L-Proline <=> 1-Pyrroline-5-carboxylate + NADPH + 2 H+  (cytosol)
   Genes: AIQ75154.1 or AIQ75424.1 or AIQ76059.1

7. L-Proline:NAD+ 5-oxidoreductase, EC 1.5.1.2
   NAD + L-Proline <=> NADH + 2 H+ + 1-Pyrroline-5-carboxylate  (cytosol)
   Genes: AIQ75154.1 or AIQ75424.1

8. Acetyl-CoA:L-glutamate N-acetyltransferase, EC 2.3.1.1
   Acetyl-CoA + L-Glutamate => N-Acetyl-L-glutamate + CoA + H+  (cytosol)
   Genes: AIQ73553.1 or AIQ74828.1 or AIQ76824.1 or AIQ73501.1 or AIQ74659.1 or AIQ72834.1 or AIQ76596.1 or AIQ73677.1 or AIQ73897.1 or AIQ72875.1 or AIQ72865.1 or AIQ76032.1 or AIQ74497.1 or AIQ74774.1

9. N2-Acetyl-L-ornithine:L-glutamate N-acetyltransferase, EC 2.3.1.35
   N-Acetylornithine + L-Glutamate <=> Ornithine + N-Acetyl-L-glutamate  (cytosol)
   Genes: AIQ76824.1

10. L-ornithine ammonia-lyase (cyclizing; L-proline-forming), EC 4.3.1.12
   Ornithine => NH3 + L-Proline  (cytosol)
   Genes: AIQ76116.1

11. N2-Acetyl-L-ornithine amidohydrolase, EC 3.5.1.14, 3.5.1.16
   H2O + N-Acetylornithine <=> Acetate + Ornithine  (cytosol)
   Genes: AIQ72930.1

12. N-acetyl-L-citrulline amidohydrolase, EC 3.5.1.16
   N-Acetyl-L-citrulline + H2O <=> Acetate + Citrulline  (cytosol)
   Genes: AIQ72930.1

13. Carbamoyl-phosphate:L-ornithine carbamoyltransferase, EC 2.1.3.3
   Ornithine + Carbamoylphosphate => Phosphate + H+ + Citrulline  (cytosol)
   Genes: AIQ76821.1

14. ATP:N-acetyl-L-glutamate 5-phosphotransferase, EC 2.7.2.8
   ATP + N-Acetyl-L-glutamate <=> n-acetylglutamyl-phosphate + ADP  (cytosol)
   Genes: AIQ76823.1

15. N-acetyl-L-glutamate-5-semialdehyde:NADP+ 5-oxidoreductase (phosphrylating), EC 1.2.1.38
   NADPH + H+ + n-acetylglutamyl-phosphate => NADP + Phosphate + 2-Acetamido-5-oxopentanoate  (cytosol)
   Genes: AIQ76825.1

16. 4-Guanidinobutanamide amidohydrolase, EC 3.5.1.4
   4-Guanidinobutanamide + H2O => 4-Guanidinobutanoate + NH3  (cytosol)
   Genes: AIQ72284.1

17. L-arginine carboxy-lyase (agmatine-forming), EC 4.1.1.19
   L-Arginine + H+ => Agmatine + CO2  (cytosol)
   Genes: AIQ73921.1

18. Agmatine iminohydrolase, EC 3.5.3.12
   H2O + Agmatine => NH3 + N-Carbamoylputrescine  (cytosol)
   Genes: AIQ72079.1

19. N-Carbamoylputrescine amidohydrolase, EC 3.5.1.53
   N-Carbamoylputrescine + H2O + 2 H+ => CO2 + NH3 + Putrescine  (cytosol)
   Genes: AIQ72080.1

20. carboxyspermidine:NADP+ oxidoreductase, EC 1.5.1.-, 1.5.1.43
   NADPH + H+ + Putrescine + L-Aspartate4-semialdehyde <=> H2O + NADP + (2S)-2-amino-5-[(3-aminopropyl)amino]pentanoate  (cytosol)
   Genes: AIQ73536.1

21. carboxyspermidine carboxy-lyase (spermidine-forming), EC 4.1.1.-, 4.1.1.96
   (2S)-2-amino-5-[(3-aminopropyl)amino]pentanoate + H+ => CO2 + Spermidine  (cytosol)
   Genes: AIQ73537.1

22. 4-Aminobutyraldehyde:NAD+ oxidoreductase, EC 1.2.1.3
   4-Aminobutanal + H2O + NADP => GABA + NADPH + 2 H+  (cytosol)
   Genes: AIQ76998.1

23. 4-aminobutanal:NAD+ 1-oxidoreductase, EC 1.2.1.-, 1.2.1.19, 1.2.1.3
   H2O + NAD + 4-Aminobutanal => NADH + 2 H+ + GABA  (cytosol)
   Genes: AIQ76998.1

24. L-Arginine,NADPH:oxygen oxidoreductase (N-(omega)-hydroxyarginine-forming), EC 1.14.13.39
   NADPH + O2 + L-Arginine + H+ => H2O + NADP + N-(omega)-Hydroxyarginine  (cytosol)
   Genes: AIQ77066.1

Genes: AIQ75422.1, AIQ73553.1, AIQ74828.1, AIQ76824.1, AIQ73501.1, AIQ74659.1, AIQ72834.1, AIQ76596.1, AIQ73677.1, AIQ73897.1, AIQ72875.1, AIQ72865.1, AIQ76032.1, AIQ74497.1, AIQ74774.1, AIQ77104.1, AIQ76116.1, AIQ76822.1, AIQ72284.1, AIQ73921.1, AIQ76823.1, AIQ75154.1, AIQ75424.1, AIQ76059.1, AIQ72930.1, AIQ72080.1, AIQ76998.1, AIQ75423.1, AIQ76825.1, AIQ72079.1, AIQ76821.1, AIQ77066.1, AIQ73537.1, AIQ73536.1